# Pyruvate metabolism - Rhodopseudomonas palustris CGA009
KEGG pathway rpa00620
Organism: Rhodopseudomonas palustris CGA009 (Prokaryotes > Bacteria > Alphaproteobacteria > Rhodopseudomonas)
The steps and any description are KEGG's general ones. This genome's genes are matched to them by orthology.
Class: Metabolism > Carbohydrate metabolism

## Pyruvate oxidation, pyruvate => acetyl-CoA (module M00307, complete in this genome)
1) Pyruvate + Thiamin diphosphate => 2-(alpha-Hydroxyethyl)thiamine diphosphate. Pyruvate + Thiamin diphosphate <=> 2-(alpha-Hydroxyethyl)thiamine diphosphate + CO2 (R00014, EC 1.2.4.1). Catalysed by pyruvate dehydrogenase E1 component subunit alpha: pdhA (TX73_014855); pyruvate dehydrogenase E1 component subunit beta: TX73_014850.
2) 2-(alpha-Hydroxyethyl)thiamine diphosphate + Enzyme N6-(lipoyl)lysine <=> [Dihydrolipoyllysine-residue acetyltransferase] S-acetyldihydrolipoyllysine + Thiamin diphosphate (R03270, EC 1.2.4.1). Catalysed by pyruvate dehydrogenase E1 component subunit alpha: pdhA; pyruvate dehydrogenase E1 component subunit beta: TX73_014850.
3) [Dihydrolipoyllysine-residue acetyltransferase] S-acetyldihydrolipoyllysine <=> Acetyl-CoA + Enzyme N6-(dihydrolipoyl)lysine. Acetyl-CoA + Enzyme N6-(dihydrolipoyl)lysine <=> CoA + [Dihydrolipoyllysine-residue acetyltransferase] S-acetyldihydrolipoyllysine (R02569, EC 2.3.1.12). Catalysed by pyruvate dehydrogenase E2 component (dihydrolipoyllysine-residue acetyltransferase): TX73_014840.
* Alternative to steps 1-3: Pyruvate => Acetyl-CoA. Pyruvate + CoA + NAD+ <=> Acetyl-CoA + CO2 + NADH + H+ (R00209, EC 1.2.1.104). Catalysed by pyruvate dehydrogenase E1 component subunit alpha: pdhA; pyruvate dehydrogenase E1 component subunit beta: TX73_014850; dihydrolipoyl dehydrogenase: lpdA (TX73_000960), lpdA (TX73_014835); pyruvate dehydrogenase E2 component (dihydrolipoyllysine-residue acetyltransferase): TX73_014840. Alternatively: 2 Reduced ferredoxin + Acetyl-CoA + CO2 + 2 H+ <=> 2 Oxidized ferredoxin + Pyruvate + CoA (R01196, EC 1.2.7.1, 1.2.7.11). Catalysed by 2-oxoglutarate/2-oxoacid ferredoxin oxidoreductase subunit alpha: TX73_006295; 2-oxoglutarate/2-oxoacid ferredoxin oxidoreductase subunit beta: TX73_006300; pyruvate-ferredoxin/flavodoxin oxidoreductase: TX73_024525. Alternatively: Pyruvate + CoA + Oxidized flavodoxin <=> Acetyl-CoA + CO2 + Reduced flavodoxin (R10866, EC 1.2.8.1). Catalysed by pyruvate-ferredoxin/flavodoxin oxidoreductase: TX73_024525.
4) Enzyme N6-(dihydrolipoyl)lysine <=> Enzyme N6-(lipoyl)lysine. Enzyme N6-(dihydrolipoyl)lysine + NAD+ <=> Enzyme N6-(lipoyl)lysine + NADH + H+ (R07618, EC 1.8.1.4). Catalysed by dihydrolipoyl dehydrogenase: lpdA.

## Phosphate acetyltransferase-acetate kinase pathway, acetyl-CoA => acetate (module M00579, complete in this genome)
1) Acetyl-CoA <=> Acetyl phosphate. Acetyl-CoA + Orthophosphate <=> CoA + Acetyl phosphate (R00230, EC 2.3.1.8). Catalysed by phosphate acetyltransferase: TX73_023725.
2) Acetyl phosphate <=> Acetate. ATP + Acetate <=> ADP + Acetyl phosphate (R00315, EC 2.7.2.1). Catalysed by acetate kinase: TX73_023720.

## CAM (Crassulacean acid metabolism), dark (module M00168, complete in this genome)
1) Phosphoenolpyruvate + CO2 => Oxaloacetate. Orthophosphate + Oxaloacetate <=> H2O + Phosphoenolpyruvate + CO2 (R00345, EC 4.1.1.31). Catalysed by phosphoenolpyruvate carboxylase: ppc (TX73_009115).
2) Oxaloacetate <=> (S)-Malate. (S)-Malate + NAD+ <=> Oxaloacetate + NADH + H+ (R00342, EC 1.1.1.37). Catalysed by malate dehydrogenase: mdh (TX73_000995).

## CAM (Crassulacean acid metabolism), light (module M00169, complete in this genome)
1) (S)-Malate <=> Pyruvate + CO2. (S)-Malate + NADP+ <=> Pyruvate + CO2 + NADPH + H+ (R00216, EC 1.1.1.40). Catalysed by malate dehydrogenase (oxaloacetate-decarboxylating)(NADP+): TX73_015740.
2) Pyruvate <=> Phosphoenolpyruvate. ATP + Pyruvate + Orthophosphate <=> AMP + Phosphoenolpyruvate + Diphosphate (R00206, EC 2.7.9.1). Catalysed by pyruvate, orthophosphate dikinase: ppdK (TX73_005400).

## Further reactions
* Phosphoenolpyruvate => Pyruvate. ATP + Pyruvate <=> ADP + Phosphoenolpyruvate (R00200, EC 2.7.1.40). Catalysed by pyruvate kinase: TX73_011750, pyk (TX73_021735).
* Acetyl phosphate => Acetate. Acetyl phosphate + H2O <=> Acetate + Orthophosphate (R00317, EC 3.6.1.7). Catalysed by acylphosphatase: TX73_016410.
* Acetate <=> Acetyl adenylate. ATP + Acetate <=> Diphosphate + Acetyl adenylate (R00316, EC 6.2.1.1). Catalysed by acetyl-CoA synthetase: acs (TX73_001095), TX73_011905, TX73_017830.
* Acetyl adenylate <=> Acetyl-CoA. Acetyl adenylate + CoA <=> AMP + Acetyl-CoA (R00236, EC 6.2.1.1). Catalysed by acetyl-CoA synthetase: acs, TX73_011905, TX73_017830.
* Acetyl-CoA => Acetoacetyl-CoA. 2 Acetyl-CoA <=> CoA + Acetoacetyl-CoA (R00238, EC 2.3.1.9). Catalysed by acetyl-CoA C-acetyltransferase: TX73_002750, TX73_004215, TX73_009030, TX73_011915, TX73_016520, TX73_017940, TX73_022530.
* Acetyl-CoA => (R)-2-Hydroxybutane-1,2,4-tricarboxylate. Acetyl-CoA + H2O + 2-Oxoglutarate <=> (R)-2-Hydroxybutane-1,2,4-tricarboxylate + CoA (R00271, EC 2.3.3.14). Catalysed by homocitrate synthase NifV: nifV (TX73_023930).
* Acetyl-CoA => (S)-Malate. (S)-Malate + CoA <=> Acetyl-CoA + H2O + Glyoxylate (R00472, EC 2.3.3.9). Catalysed by malate synthase: TX73_021855.
* Oxaloacetate => Pyruvate. Oxaloacetate <=> Pyruvate + CO2 (R00217, EC 4.1.1.112). Catalysed by oxaloacetate decarboxylase: TX73_016415.
* Acetate <=> Acetyl-CoA. Succinyl-CoA + Acetate <=> Acetyl-CoA + Succinate (R10343, EC 2.8.3.18). Catalysed by succinyl-CoA:acetate CoA-transferase: TX73_002780.
* Acetyl-CoA => Malonyl-CoA. ATP + Acetyl-CoA + HCO3- <=> ADP + Orthophosphate + Malonyl-CoA (R00742, EC 6.4.1.2). Catalysed by acetyl-CoA carboxylase, biotin carboxylase subunit: accC (TX73_012595); acetyl-CoA carboxylase carboxyl transferase subunit alpha: TX73_002635; acetyl-CoA carboxylase carboxyl transferase subunit beta: accD (TX73_000370); acetyl-CoA carboxylase biotin carboxyl carrier protein: accB (TX73_012600).
* Acetyl-CoA => alpha-Isopropylmalate. alpha-Isopropylmalate + CoA <=> Acetyl-CoA + 3-Methyl-2-oxobutanoic acid + H2O (R01213, EC 2.3.3.13). Catalysed by 2-isopropylmalate synthase: cimA (TX73_010310), TX73_010545, leuA (TX73_024250).
* (R)-Lactate => Pyruvate. (R)-Lactate + 2 Ferricytochrome c <=> Pyruvate + 2 Ferrocytochrome c + 2 H+ (R00197, EC 1.1.2.4). Catalysed by D-lactate dehydrogenase (cytochrome): TX73_018150.
* Oxaloacetate <=> Phosphoenolpyruvate. ATP + Oxaloacetate <=> ADP + Phosphoenolpyruvate + CO2 (R00341, EC 4.1.1.49). Catalysed by phosphoenolpyruvate carboxykinase (ATP): TX73_001865.
* Phosphoenolpyruvate => Pyruvate. Nucleoside triphosphate + Pyruvate <=> NDP + Phosphoenolpyruvate (R02320, EC 2.7.1.40). Catalysed by pyruvate kinase: TX73_011750, pyk.
* (S)-Malate <=> Fumarate. (S)-Malate <=> Fumarate + H2O (R01082, EC 4.2.1.2). Catalysed by fumarate hydratase, class I: TX73_020085; fumarate hydratase, class II: fumC (TX73_006820), fumC (TX73_018130).
* (S)-Malate <=> Oxaloacetate. (S)-Malate + FAD <=> Oxaloacetate + FADH2 (R01257, EC 1.1.5.4). Catalysed by malate dehydrogenase (quinone): mqo (TX73_006835).
* (S)-Lactate => Pyruvate. (S)-Lactate + 2 Ferricytochrome c <=> Pyruvate + 2 Ferrocytochrome c + 2 H+ (R00196, EC 1.1.2.3). Catalysed by L-lactate dehydrogenase (cytochrome): TX73_022385.
* Acetaldehyde <=> Acetate. Acetaldehyde + NAD+ + H2O <=> Acetate + NADH + H+ (R00710, EC 1.2.1.3). Catalysed by aldehyde dehydrogenase (NAD+): TX73_011105.
* Acetaldehyde <=> Acetate. Acetaldehyde + NADP+ + H2O <=> Acetate + NADPH + H+ (R00711, EC 1.2.1.-). Catalysed by aldehyde dehydrogenase: TX73_006195.
* Ethanol <=> Acetaldehyde. Ethanol + NAD+ <=> Acetaldehyde + NADH + H+ (R00754, EC 1.1.1.1). Catalysed by S-(hydroxymethyl)glutathione dehydrogenase / alcohol dehydrogenase: TX73_010080; alcohol dehydrogenase, propanol-preferring: TX73_001945, TX73_015865, TX73_018940; alcohol dehydrogenase: yiaY (TX73_006190).
* (R)-S-Lactoylglutathione => (R)-Lactate. (R)-S-Lactoylglutathione + H2O <=> Glutathione + (R)-Lactate (R01736, EC 3.1.2.6). Catalysed by hydroxyacylglutathione hydrolase: TX73_002945, gloB (TX73_003155).
* (R)-S-Lactoylglutathione <=> Methylglyoxal. (R)-S-Lactoylglutathione <=> Glutathione + Methylglyoxal (R02530, EC 4.4.1.5). Catalysed by lactoylglutathione lyase: TX73_007070, TX73_013030.

## Compounds on the reference map, across all species
Pyruvate; Acetyl-CoA; Acetate; Oxaloacetate; Succinate; Formate; Thiamin diphosphate; Phosphoenolpyruvate; Malonyl-CoA; Acetaldehyde; Fumarate; (S)-Malate; (S)-Lactate; Acetyl phosphate; (R)-Lactate; Acetoacetyl-CoA; (S)-Lactaldehyde; Ethanol; Methylglyoxal; (R)-Lactaldehyde; (R)-2-Hydroxybutane-1,2,4-tricarboxylate; (R)-2-Ethylmalate; alpha-Isopropylmalate; Acetylenedicarboxylate; (R)-S-Lactoylglutathione; 2-Hydroxyethylenedicarboxylate; 2-(alpha-Hydroxyethyl)thiamine diphosphate; Acetyl adenylate; 2-Propylmalate; Enzyme N6-(lipoyl)lysine; Enzyme N6-(dihydrolipoyl)lysine; [Dihydrolipoyllysine-residue acetyltransferase] S-acetyldihydrolipoyllysine

## Modules complete in this genome
* Phosphate acetyltransferase-acetate kinase pathway, acetyl-CoA => acetate (M00579)
* CAM (Crassulacean acid metabolism), dark (M00168)
* Pyruvate oxidation, pyruvate => acetyl-CoA (M00307)
* CAM (Crassulacean acid metabolism), light (M00169)

## Related pathways
* Glycolysis / Gluconeogenesis; Citrate cycle (TCA cycle); Fatty acid biosynthesis; Alanine, aspartate and glutamate metabolism; Glycine, serine and threonine metabolism; Valine, leucine and isoleucine biosynthesis; Lysine biosynthesis; Glyoxylate and dicarboxylate metabolism; Propanoate metabolism; Butanoate metabolism; Nicotinate and nicotinamide metabolism
